One subsystem of SRR9275266.asm1 (Gibbons-Lab/2021_microbiome_course_data), a genome-scale metabolic model of an organism or community that the file does not name: 6 reactions and 6 genes.
The model file names no subsystems; reactions are grouped by the subsystem or pathway that their identifiers have in BiGG, VMH, KEGG or MetaCyc, so a group may be only a fragment of its pathway.

reaction | equation | compartment | EC | gene rule | PMID
ABG4t2 | 4-aminobenzoate-glutamate [extracellular space] + H+ [extracellular space] -> 4-aminobenzoate-glutamate [cytosol] + H+ [cytosol] | several | - | k79_54_52 | -
CAt6 | Calcium [cytosol] + Sodium [extracellular space] <-> Calcium [extracellular space] + Sodium [cytosol] | several | - | k79_45_34 | -
GALt2_3 | Beta D-Galactose [extracellular space] + H+ [extracellular space] -> Beta D-Galactose [cytosol] + H+ [cytosol] | several | - | - | -
NAt6 | H+ [extracellular space] + Sodium [extracellular space] -> H+ [cytosol] + Sodium [cytosol] | several | - | k79_16_28 or k79_290_46 | -
D sorbitol transport in via proton symport | H+ [extracellular space] + D-Sorbitol [extracellular space] -> H+ [cytosol] + D-Sorbitol [cytosol] | several | - | k79_295_3 | -
Major Facilitator(MFS) TCDB:2.A.1.14.6 | Sodium [extracellular space] + Phosphate [extracellular space] -> Sodium [cytosol] + Phosphate [cytosol] | several | - | k79_96_40 | -

Subsystem: Secondary transporters